One subsystem of Automatically generated model for Zebrafish-Skin-het - Zebrafish-Skin-het (SimonLammmm/ad-pd-retinoid), a genome-scale metabolic model of an organism or community that the file does not name: 12 reactions.
The model file names no subsystems; reactions are grouped by the subsystem or pathway that their identifiers have in BiGG, VMH, KEGG or MetaCyc, so a group may be only a fragment of its pathway.

- FAD + Glycerol 3-phosphate -> Dihydroxyacetone phosphate + FADH2 in the mitochondrial matrix. sn-Glycerol-3-phosphate:(acceptor) 2-oxidoreductase [mitochondrial inner membrane] (EC 1.1.5.3), no gene assigned. KEGG R00848.
- Acyl-CoA + Glycerol 3-phosphate -> CoA + 1-Acyl sn glycerol 3-phosphate C1920H3622O700P100 in the cytoplasm. acyl-CoA:sn-glycerol-3-phosphate 1-O-acyltransferase [endoplasmic reticulum membrane] (EC 2.3.1.15), no gene assigned. KEGG R00851.
- Acyl-CoA + 1-Acyl sn glycerol 3-phosphate C1920H3622O700P100 -> CoA + Phosphatidate in the cytoplasm. acyl-CoA:1-acyl-sn-glycerol-3-phosphate 2-O-acyltransferase [endoplasmic reticulum membrane] (EC 2.3.1.51), no gene assigned. KEGG R02241.
- H2O + Phosphatidate -> Phosphate + Diacylglycerol in the cytoplasm. 1,2-Diacyl-sn-glycerol 3-phosphate phosphohydrolase [plasma membrane] (EC 3.1.3.4), no gene assigned. KEGG R02239.
- Acyl-CoA + Diacylglycerol -> CoA + Triacylglycerol in the cytoplasm. acyl-CoA:1,2-diacyl-sn-glycerol O-acyltransferase [endoplasmic reticulum membrane] (EC 2.3.1.20), no gene assigned. KEGG R02251.
- H2O + Phosphatidate -> Phosphate + Diacylglycerol in the cytoplasm. 1,2-Diacyl-sn-glycerol 3-phosphate phosphohydrolase [plasma membrane] (EC 3.1.3.4), no gene assigned. KEGG R02239.
- Acyl-CoA + Glycerol 3-phosphate -> CoA + 1-Acyl sn glycerol 3-phosphate C1920H3622O700P100 in the cytoplasm. acyl-CoA:sn-glycerol-3-phosphate 1-O-acyltransferase [mitochondrial outer membrane] (EC 2.3.1.15), no gene assigned. KEGG R00851.
- H2O + Monoacylglycerol -> Glycerol + Fatty acid in the cytoplasm. 1-acylglycerol acylhydrolase [plasma membrane] (EC 3.1.1.23), no gene assigned. KEGG R01351.
- NADP+ + Glycerol <-> NADPH + H+ + D-Glyceraldehyde in the cytoplasm. Glycerol:NADP+ oxidoreductase [cytosol] (EC 1.1.1.21), no gene assigned. KEGG R01041.
- H2O + NAD+ + D-Glyceraldehyde <-> NADH + H+ + (R)-Glycerate in the cytoplasm. D-Glyceraldehyde:NAD+ oxidoreductase [cytosol] (EC 1.2.1.3), no gene assigned. KEGG R01752.
- Diacylglycerol + R total -> Triacylglycerol in the extracellular space. Glycerol acylhydrolase [plasma membrane] (EC 3.1.1.34), no gene assigned. KEGG R01350.
- H2O + Triacylglycerol -> Diacylglycerol + R total in the extracellular space. Triacylglycerol acylhydrolase [extracellular] (EC 3.1.1.3), no gene assigned. KEGG R02250.

Subsystem: Glycerolipid metabolism